L-isoleucine biosynthesis II in an organism or community that the file does not name
Subsystem of GCA_040096145.1 (dienerlab/2026_strain_course), a genome-scale metabolic model of an organism or community that the file does not name. It holds 19 reactions and 17 genes.

- 2-Oxoglutarate + L-Leucine <-> L-Glutamate + 4MOP in the cytosol. L-Leucine:2-oxoglutarate aminotransferase (EC 2.6.1.6, 2.6.1.42), encoded by JBBMFH010000002_1_30 or JBBMFH010000024_1_46 or JBBMFH010000030_1_14.
- 2-Oxoglutarate + L-Valine <-> L-Glutamate + 3-Methyl-2-oxobutanoate in the cytosol. L-Valine:2-oxoglutarate aminotransferase (EC 2.6.1.6, 2.6.1.42), encoded by JBBMFH010000002_1_30 or JBBMFH010000024_1_46 or JBBMFH010000030_1_14.
- 2-Oxoglutarate + L-Isoleucine <-> L-Glutamate + 3MOP in the cytosol. L-Isoleucine:2-oxoglutarate aminotransferase (EC 2.6.1.6, 2.6.1.42), encoded by JBBMFH010000002_1_30 or JBBMFH010000024_1_46 or JBBMFH010000030_1_14.
- 2,3-Dihydroxy-isovalerate -> H2O + 3-Methyl-2-oxobutanoate in the cytosol. 2,3-Dihydroxy-3-methylbutanoate hydro-lyase (EC 4.2.1.9), encoded by JBBMFH010000010_1_4 or JBBMFH010000013_1_65 or JBBMFH010000024_1_45.
- (2R)-2,3-dihydroxy-3-methylbutanoate -> H2O + 3-Methyl-2-oxobutanoate in the cytosol. (R)-2,3-Dihydroxy-3-methylbutanoate hydro-lyase (EC 4.2.1.9), encoded by JBBMFH010000010_1_4 or JBBMFH010000013_1_65 or JBBMFH010000024_1_45.
- H+ + 2 Pyruvate -> CO2 + ALCTT in the cytosol. pyruvate:pyruvate acetaldehydetransferase (decarboxylating) (EC 2.2.1.6), encoded by (JBBMFH010000008_1_94 or JBBMFH010000009_1_25 or JBBMFH010000011_1_72 or JBBMFH010000024_1_48 or JBBMFH010000042_1_15) and JBBMFH010000011_1_73.
- ALCTT + TPP <-> Pyruvate + 2-Hydroxyethyl-ThPP in the cytosol. 2-Acetolactate pyruvate-lyase (carboxylating) (EC 2.2.1.6), encoded by (JBBMFH010000008_1_94 or JBBMFH010000009_1_25 or JBBMFH010000011_1_72 or JBBMFH010000024_1_48 or JBBMFH010000042_1_15) and JBBMFH010000011_1_73.
- H+ + Pyruvate + TPP -> CO2 + 2-Hydroxyethyl-ThPP in the cytosol. pyruvate:thiamin diphosphate acetaldehydetransferase (decarboxylating) (EC 2.2.1.6), encoded by (JBBMFH010000008_1_94 or JBBMFH010000009_1_25 or JBBMFH010000011_1_72 or JBBMFH010000024_1_48 or JBBMFH010000042_1_15) and JBBMFH010000011_1_73.
- 2-Hydroxyethyl-ThPP + 2-Oxobutyrate <-> TPP + 2-Aceto-2-hydroxybutanoate in the cytosol. (S)-2-Aceto-2-hydroxybutanoate pyruvate-lyase (carboxylating) (EC 2.2.1.6), encoded by (JBBMFH010000008_1_94 or JBBMFH010000009_1_25 or JBBMFH010000011_1_72 or JBBMFH010000024_1_48 or JBBMFH010000042_1_15) and JBBMFH010000011_1_73.
- TPP + (2S)-2-hydroxy-2-methyl-3-oxobutanoate <-> Pyruvate + 2-Hydroxyethyl-ThPP in the cytosol. (S)-2-Acetolactate pyruvate-lyase (carboxylating) (EC 2.2.1.6), encoded by (JBBMFH010000008_1_94 or JBBMFH010000009_1_25 or JBBMFH010000011_1_72 or JBBMFH010000024_1_48 or JBBMFH010000042_1_15) and JBBMFH010000011_1_73.
- H2O + Pyruvate + Acetyl-CoA -> H+ + CoA + D-Citramalate in the cytosol. rxn05109 (EC 2.3.3.21), encoded by JBBMFH010000011_1_70.
- D-Citramalate <-> H2O + Citraconate in the cytosol. (R)-2-Methylmalate hydro-lyase (EC 4.2.1.35), encoded by JBBMFH010000011_1_67 and JBBMFH010000011_1_68.
- H2O + Citraconate <-> D-erythro-3-Methylmalate in the cytosol. rxn02751, encoded by JBBMFH010000011_1_67 and JBBMFH010000011_1_68.
- NAD + D-erythro-3-Methylmalate -> CO2 + NADH + 2-Oxobutyrate in the cytosol. (2R,3S)-3-methylmalate:NAD+ oxidoreductase (EC 1.1.1.85), encoded by JBBMFH010000011_1_69.
- H+ + Pyruvate + 2-Oxobutyrate -> CO2 + 2-Aceto-2-hydroxybutanoate in the cytosol. pyruvate:2-oxobutanoate acetaldehydetransferase (decarboxylating) (EC 2.2.1.6), encoded by (JBBMFH010000008_1_94 or JBBMFH010000009_1_25 or JBBMFH010000011_1_72 or JBBMFH010000024_1_48 or JBBMFH010000042_1_15) and JBBMFH010000011_1_73.
- H+ + NADPH + 2-Aceto-2-hydroxybutanoate <-> NADP + 2,3-Dihydroxy-3-methylvalerate in the cytosol. ketol-acid reductoisomerase (2-Acetolactate) (EC 1.1.1.86), encoded by JBBMFH010000024_1_42.
- 2,3-Dihydroxy-3-methylvalerate -> H2O + 3MOP in the cytosol. (R)-2,3-Dihydroxy-3-methylpentanoate hydro-lyase (EC 4.2.1.9), encoded by JBBMFH010000010_1_4 or JBBMFH010000013_1_65 or JBBMFH010000024_1_45.
- 2,3-Dihydroxy-3-methylvalerate -> H2O + (R)-2-Oxo-3-methylpentanoate in the cytosol. dihydroxy-acid dehydratase (2,3-dihydroxy-3-methylpentanoate) (EC 4.2.1.9), encoded by JBBMFH010000010_1_4 or JBBMFH010000013_1_65 or JBBMFH010000024_1_45.
- H+ + 2 Pyruvate -> CO2 + (2S)-2-hydroxy-2-methyl-3-oxobutanoate in the cytosol. pyruvate:pyruvate acetaldehydetransferase (decarboxylating) (EC 2.2.1.6), encoded by (JBBMFH010000008_1_94 or JBBMFH010000009_1_25 or JBBMFH010000011_1_72 or JBBMFH010000024_1_48 or JBBMFH010000042_1_15) and JBBMFH010000011_1_73.